Reactions with no subsystem in Lactobacillus delbrueckii subsp. lactis (part 1 of 2)
Subsystem of Lactobacillus delbrueckii subsp. lactis strain CNRZ700 (Tjmoutinho/Lactobacillus), a genome-scale metabolic model of Lactobacillus delbrueckii subsp. lactis. It holds 269 reactions and 192 genes.

- H2O + N-Acyl-L-aspartate ⇌ L-Aspartate + Carboxylic acid in the cytosol. N-Acyl-L-aspartate amidohydrolase (EC 3.5.1.15), encoded by 29397_._10_._peg_._1663.
- H2O + gly-asp-L ⇌ Glycine + L-Aspartate in the cytosol. aminopeptidase (EC 3.4.13.18), encoded by 29397_._10_._peg_._245 or 29397_._10_._peg_._515.
- H2O + Gly-Phe ⇌ Glycine + L-Phenylalanine in the cytosol. Gly-Phe aminopeptidase (EC 3.4.11.2), encoded by 29397_._10_._peg_._245 or 29397_._10_._peg_._515.
- H2O + L-alanylglycine ⇌ Glycine + L-Alanine in the cytosol. aminopeptidase (EC 3.4.13.18), encoded by 29397_._10_._peg_._245 or 29397_._10_._peg_._515.
- H2O + Gly-Tyr ⇌ Glycine + L-Tyrosine in the cytosol. Gly-Try aminopeptidase (EC 3.4.11.2), encoded by 29397_._10_._peg_._245 or 29397_._10_._peg_._515.
- H2O + Gly-Gln ⇌ Glycine + L-Glutamine in the cytosol. aminopeptidase (EC 3.4.13.18), encoded by 29397_._10_._peg_._245 or 29397_._10_._peg_._515.
- H2O + Gly-Cys ⇌ Glycine + L-Cysteine in the cytosol. Gly-Cys aminopeptidase (EC 3.4.11.2), encoded by 29397_._10_._peg_._245 or 29397_._10_._peg_._515.
- H2O + gly-glu-L ⇌ L-Glutamate + Glycine in the cytosol. methionyl aminopeptidase, encoded by 29397_._10_._peg_._245 or 29397_._10_._peg_._515.
- ATP + L-Glutamate + 10-Formyltetrahydrofolate → ADP + Phosphate + H+ + 10-Formyl-THF-L-glutamate in the cytosol. 10-Formyltetrahydrofolate:L-glutamate ligase (ADP-forming) (EC 6.3.2.12, 6.3.2.17), encoded by (29397_._10_._peg_._2159 or 29397_._10_._peg_._83) and (29397_._10_._peg_._2159 or 29397_._10_._peg_._83).
- H2O + ala-L-glu-L ⇌ L-Glutamate + L-Alanine in the cytosol. methionyl aminopeptidase, encoded by 29397_._10_._peg_._245 or 29397_._10_._peg_._515.
- ATP + L-Glutamate + H+ ⇌ ADP + L-Glutamyl 1-phosphate in the cytosol. ATP:L-glutamate 1-phosphotransferase (EC 2.7.2.13), encoded by 29397_._10_._peg_._172.
- 41.2914 ATP + 0.00793966 NAD + 0.00793966 NADP + 0.00793966 CoA + 0.00793966 FAD + 0.00793966 Pyridoxal phosphate + 0.00793966 S-Adenosyl-L-methionine + 0.261005 L-Glutamate + 0.00793966 Heme + 0.00793966 Mn2+ + 0.409331 Glycine + 0.00793966 Zn2+ + 0.267561 L-Alanine + 0.0424026 GTP + 0.323695 L-Lysine + 0.148326 L-Aspartate + 0.00793966 GSH + 0.00793966 Sulfate + 0.193398 L-Arginine + 0.0261242 CTP + 0.261005 L-Glutamine + 0.216753 L-Serine + 0.00793966 TPP + 0.00793966 Cu2+ + 0.113498 L-Methionine + 0.0282247 UTP + 0.00793966 Ca2+ + 0.0544956 L-Tryptophan + 0.176189 L-Phenylalanine + 41.257 H+ + 0.11104 L-Tyrosine + 0.056954 L-Cysteine + 0.00793966 Tetrahydrofolate + 0.00793966 Cl- + 0.34746 L-Leucine + 0.0141896 dATP + 0.00793966 Putrescine + 0.0819482 L-Histidine + 0.161028 L-Proline + 0.148326 L-Asparagine + 0.00793966 Co2+ + 0.307716 L-Valine + 0.186842 L-Threonine + 0.00793966 Calomide + 0.00793966 10-Formyltetrahydrofolate + 0.00793966 K+ + 0.00793966 Riboflavin + 0.0126846 dGTP + 0.00793966 Mg + 0.00793966 Spermidine + 0.270429 L-Isoleucine + 0.00793966 5-Methyltetrahydrofolate + 0.0126846 dCTP + 0.0141896 TTP + 0.00793966 Siroheme + 0.00180606 Bactoprenyl diphosphate + 0.00793966 Fe2+ + 0.00793966 fe3 + 0.00180606 tcam + 0.00793966 ACP + 0.00793966 2-Demethylmenaquinone 8 + 0.00793966 Menaquinone 8 + 0.00858713 phosphatidylethanolamine dioctadecanoyl + 0.00858713 Phosphatidylglycerol dioctadecanoyl + 0.00793966 Ubiquinone-8 + 0.00180606 Peptidoglycan polymer (n subunits) + 0.00180606 glycerol teichoic acid (n=45), linked, unsubstituted + 0.00180606 glycerol teichoic acid (n=45), linked, D-ala substituted + 0.00180606 glycerol teichoic acid (n=45), linked, glucose substituted + 0.00858713 Diisoheptadecanoylphosphatidylethanolamine + 0.00858713 Dianteisoheptadecanoylphosphatidylethanolamine + 0.00858713 Diisoheptadecanoylphosphatidylglycerol + 0.00858713 Dianteisoheptadecanoylphosphatidylglycerol + 0.00180606 Stearoyllipoteichoic acid (n=24), linked, unsubstituted + 0.00180606 Isoheptadecanoyllipoteichoic acid (n=24), linked, unsubstituted + 0.00180606 Anteisoheptadecanoyllipoteichoic acid (n=24), linked, unsubstituted + 0.00180606 Stearoyllipoteichoic acid (n=24), linked, glucose substituted + 0.00180606 Isoheptadecanoyllipoteichoic acid (n=24), linked, glucose substituted + 0.00180606 Anteisoheptadecanoyllipoteichoic acid (n=24), linked, glucose substituted + 0.00180606 Stearoyllipoteichoic acid (n=24), linked, N-acetyl-D-glucosamine + 0.00180606 Isoheptadecanoyllipoteichoic acid (n=24), linked, N-acetyl-D-glucosamine + 0.00180606 Anteisoheptadecanoyllipoteichoic acid (n=24), linked, N-acetyl-D-glucosamine + 0.00180606 Stearoyllipoteichoic acid (n=24), linked, D-alanine substituted + 0.00180606 Isoheptadecanoyllipoteichoic acid (n=24), linked, D-alanine substituted + 0.00180606 Anteisoheptadecanoyllipoteichoic acid (n=24), linked, D-alanine substituted + 0.00858713 Stearoylcardiolipin (B. subtilis) + 0.00858713 Isoheptadecanoylcardiolipin (B. subtilis) + 0.00858713 Anteisoheptadecanoylcardiolipin (B. subtilis) + Protein biosynthesis + DNA replication + RNA transcription → 45.354 H2O + 41.257 ADP + 41.2491 Phosphate + 0.184895 PPi + 0.00793966 Dimethylbenzimidazole + 0.00793966 Cobinamide + Biomass + 0.00793966 apo-ACP + 0.00722423 Peptidoglycan polymer (n-1 subunits) in the cytosol. GramPositiveBiomass auto biomass, no gene assigned.
- Undecaprenyl-diphospho-N-acetylmuramoyl--N-acetylglucosamine-L-ala-D-glu-meso-2-6-diaminopimeloyl-D-ala-D-ala + Peptidoglycan polymer (n-1 subunits) ⇌ Bactoprenyl diphosphate + Peptidoglycan polymer (n subunits) in the cytosol. Peptidoglycan subunit synthesis, encoded by 29397_._10_._peg_._1060 or 29397_._10_._peg_._1955.
- Prenol-45n teichoic acid-alanine substituted + Peptidoglycan polymer (n-1 subunits) → H+ + Undecaprenylphosphate + glycerol teichoic acid (n=45), linked, D-ala substituted in the cytosol. Teichoic acid (D-alanine substituted) export (EC 3.6.3.40), no gene assigned.
- Prenol-45n teichoic acid-glucose substituted + Peptidoglycan polymer (n-1 subunits) → H+ + Undecaprenylphosphate + glycerol teichoic acid (n=45), linked, glucose substituted in the cytosol. Teichoic acid (glucose substituted) export (EC 3.6.3.40), no gene assigned.
- Prenol-45n teichoic acid + Peptidoglycan polymer (n-1 subunits) → H+ + Undecaprenylphosphate + glycerol teichoic acid (n=45), linked, unsubstituted in the cytosol. Teichoic acid (unsubstituted) export (EC 3.6.3.40), no gene assigned.
- H2O + ala-L-Thr-L ⇌ L-Alanine + L-Threonine in the cytosol. methionyl aminopeptidase, encoded by 29397_._10_._peg_._245 or 29397_._10_._peg_._515.
- H2O + Ala-Gln ⇌ L-Alanine + L-Glutamine in the cytosol. aminopeptidase (EC 3.4.13.18), encoded by 29397_._10_._peg_._245 or 29397_._10_._peg_._515.
- H2O + ala-L-asp-L ⇌ L-Alanine + L-Aspartate in the cytosol. aminopeptidase (EC 3.4.13.18), encoded by 29397_._10_._peg_._245 or 29397_._10_._peg_._515.
- H2O + Ala-His ⇌ L-Alanine + L-Histidine in the cytosol. aminopeptidase (EC 3.4.13.18), encoded by 29397_._10_._peg_._245 or 29397_._10_._peg_._515.
- H2O + H+ + met-L-ala-L ⇌ L-Alanine + L-Methionine in the cytosol. methionyl aminopeptidase, encoded by 29397_._10_._peg_._245 or 29397_._10_._peg_._515.
- H2O + Gly-Met ⇌ Glycine + L-Methionine in the cytosol. aminopeptidase (EC 3.4.13.18), encoded by 29397_._10_._peg_._245 or 29397_._10_._peg_._515.
- H2O + Gly-Leu ⇌ Glycine + L-Leucine in the cytosol. Gly-Leu aminopeptidase (EC 3.4.11.2), encoded by 29397_._10_._peg_._245 or 29397_._10_._peg_._515.
- H2O + Glycodeoxycholate ⇌ Glycine + Deoxycholate in the cytosol. Glycodeoxycholate amidohydrolase (EC 3.5.1.24), encoded by 29397_._10_._peg_._1234 or 29397_._10_._peg_._1235 or 29397_._10_._peg_._692.
- H2O + gly-asn-L ⇌ Glycine + L-Asparagine in the cytosol. methionyl aminopeptidase, encoded by 29397_._10_._peg_._245 or 29397_._10_._peg_._515.
- H2O + Taurodeoxycholate ⇌ Taurine + Deoxycholate in the cytosol. Taurodeoxycholate amidohydrolase (EC 3.5.1.24), encoded by 29397_._10_._peg_._1234 or 29397_._10_._peg_._1235 or 29397_._10_._peg_._692.
- ATP + L-Tyrosine + L-Cysteine + 1-deoxy-D-xylulose5-phosphate → H2O + CO2 + PPi + AMP + L-Alanine + 2 H+ + 4-Methyl-5--2-phosphoethyl-thiazole + 4-Hydroxy-benzylalcohol in the cytosol. thiazole phosphate synthesis, encoded by 29397_._10_._peg_._57.
- Succinate + H+ + Cystathionine ⇌ L-Cysteine + O-Succinyl-L-homoserine in the cytosol. O-Succinyl-L-homoserine succinate-lyase (adding cysteine) (EC 2.5.1.48), encoded by 29397_._10_._peg_._519.
- H2O + O-Acylcarnitine ⇌ Carboxylic acid + H+ + Carnitine in the cytosol. O-Acylcarnitine acylhydrolase (EC 3.1.1.28), encoded by 29397_._10_._peg_._215.
- 24 CDPglycerol + Diglucosyl-1,2 diisohexadecanoylglycerol ⇌ 24 CMP + 24 H+ + Isohexadecanoyllipoteichoic acid (n=24), linked, unsubstituted in the cytosol. isohexadecanoyl-lipoteichoic acid synthesis (n=24), linked, unsubstituted (EC 2.7.8.12), encoded by 29397_._10_._peg_._679.
- 24 ATP + 24 D-Alanine + Isohexadecanoyllipoteichoic acid (n=24), linked, unsubstituted → 24 PPi + 24 AMP + 48 H+ + Isohexadecanoyllipoteichoic acid (n=24), linked, D-alanine substituted in the cytosol. isohexadecanoyl-lipoteichoic acid synthesis (n=24), unlinked, D-alanine substituted, encoded by 29397_._10_._peg_._2020.
- 24 UDP-glucose + Isohexadecanoyllipoteichoic acid (n=24), linked, unsubstituted ⇌ 24 UDP + Isohexadecanoyllipoteichoic acid (n=24), linked, glucose substituted in the cytosol. isohexadecanoyl-lipoteichoic acid synthesis (n=24), linked, glucose substituted (EC 2.4.1.52), encoded by 29397_._10_._peg_._682.
- NAD + (S,S)-2,3-Butanediol ⇌ NADH + H+ + (S)-Acetoin in the cytosol. (S,S)-Butane-2,3-diol:NAD+ oxidoreductase, encoded by 29397_._10_._peg_._431.
- CoA + Myristoyl-ACP ⇌ Myristoyl-CoA + ACP in the cytosol. [Acyl-carrier-protein] acetyltransferase, encoded by 29397_._10_._peg_._1825.
- CoA + H+ + Octodecanoyl-ACP ⇌ strcoa + ACP in the cytosol. stearyl-ACP:[acyl-carrier-protein] transferase (EC 2.3.1.3), encoded by 29397_._10_._peg_._1825.
- CoA + 2 H+ + 13-methyl-tetra-decanoyl-ACP ⇌ fa3coa + ACP in the cytosol. 13-methyl-tetra-decanoyl-ACP:[acyl-carrier-protein] transferase (EC 2.3.1.0), encoded by 29397_._10_._peg_._1825.
- 2-Methylbutyryl-CoA + ACP ⇌ CoA + H+ + 2-methylbutyryl-ACP in the cytosol. 2-methylbutanoyl-CoA:[acyl-carrier-protein] transferase (EC 2.3.1.0), encoded by 29397_._10_._peg_._1825.
- Malonyl-acyl-carrierprotein- + 2-methylbutyryl-ACP → CO2 + ACP + 4-methyl-3-oxo-hexanoyl-ACP in the cytosol. 4-methyl-3-oxo-hexanoyl-ACP:malonyl-[acyl-carrier-protein] C-acyltransferase (decarboxylating) (EC 2.3.1.0), encoded by 29397_._10_._peg_._1823 and 29397_._10_._peg_._1827.
- Isobutyryl-CoA + ACP ⇌ CoA + H+ + isobutyryl-ACP in the cytosol. 2-methylpropionyl-CoA:[acyl-carrier-protein] transferase (EC 2.3.1.0), encoded by 29397_._10_._peg_._1825.
- Malonyl-acyl-carrierprotein- + isobutyryl-ACP → CO2 + ACP + 4-methyl-3-oxo-pentanoyl-ACP in the cytosol. 2-methylpropionyl-ACP:malonyl-[acyl-carrier-protein] C-acyltransferase (decarboxylating) (EC 2.3.1.0), encoded by 29397_._10_._peg_._1823 and 29397_._10_._peg_._1827.
- CoA + 2 H+ + 14-methyl-hexa-decanoyl-ACP ⇌ fa12coa + ACP in the cytosol. 14-methyl-hexa-decanoyl-ACP:[acyl-carrier-protein] transferase (EC 2.3.1.0), encoded by 29397_._10_._peg_._1825.
- Glycerol-3-phosphate + fa12coa → CoA + 1-anteisoheptadecanoyl-sn-glycerol 3-phosphate in the cytosol. anteisoheptadecanoyl-glycerol-3-phosphate O-acyltransferase (EC 2.3.1.15), no gene assigned.
- fa12coa + 1-anteisoheptadecanoyl-sn-glycerol 3-phosphate → CoA + H+ + 1,2-dianteisoheptadecanoyl-sn-glycerol 3-phosphate in the cytosol. anteisoheptadecanoyl-1-acylglycerol-3-phosphate O-acyltransferase (EC 2.3.1.51), no gene assigned.
- CTP + 1,2-dianteisoheptadecanoyl-sn-glycerol 3-phosphate ⇌ PPi + H+ + CDP-1,2-dianteisoheptadecanoylglycerol in the cytosol. anteisoheptadecanoyl-phosphatidate cytidylyltransferase (EC 2.7.7.41), encoded by 29397_._10_._peg_._442.
- Glycerol-3-phosphate + CDP-1,2-dianteisoheptadecanoylglycerol ⇌ CMP + Dianteisoheptadecanoylphosphatidylglycerophosphate in the cytosol. anteisoheptadecanoyl-CDPdiacylglycerol:sn-glycerol-3-phosphate 3-phosphatidyltransferase (EC 2.7.8.5), encoded by 29397_._10_._peg_._205.
- H2O + Dianteisoheptadecanoylphosphatidylglycerophosphate → Phosphate + H+ + Dianteisoheptadecanoylphosphatidylglycerol in the cytosol. anteisoheptadecanoyl-Phosphatidylglycerophosphate phosphohydrolase (EC 3.1.3.27), no gene assigned.
- 2 Dianteisoheptadecanoylphosphatidylglycerol → Glycerol + Anteisoheptadecanoylcardiolipin (B. subtilis) in the cytosol. anteisoheptadecanoyl-cardiolipin synthase, no gene assigned.
- H2O + Glycerophosphoglycerol ⇌ H+ + Glycerol-3-phosphate + Glycerol in the cytosol. Glycerophosphodiester phosphodiesterase (Glycerophosphoglycerol) (EC 3.1.4.46), encoded by 29397_._10_._peg_._1488 or 29397_._10_._peg_._1489 or 29397_._10_._peg_._1490 or 29397_._10_._peg_._1493.
- Glycerol-3-phosphate + CDP-1,2-diisopentadecanoylglycerol ⇌ CMP + Diisopentadecanoylphosphatidylglycerophosphate in the cytosol. isopentadecanoyl-CDPdiacylglycerol:sn-glycerol-3-phosphate 3-phosphatidyltransferase (EC 2.7.8.5), encoded by 29397_._10_._peg_._205.
- Glycerol-3-phosphate + CDP-1,2-dianteisopentadecanoylglycerol ⇌ CMP + Dianteisopentadecanoylphosphatidylglycerophosphate in the cytosol. anteisopentadecanoyl-CDPdiacylglycerol:sn-glycerol-3-phosphate 3-phosphatidyltransferase (EC 2.7.8.5), encoded by 29397_._10_._peg_._205.
- Glycerol-3-phosphate + CDP-1,2-dihexadecanoylglycerol ⇌ CMP + Phosphatidylglycerophosphate dihexadecanoyl in the cytosol. Phosphatidylglycerol synthase (n-C16:0) (EC 2.7.8.5), encoded by 29397_._10_._peg_._205.
- Glycerol-3-phosphate + CDP-1,2-dioctadec-11-enoylglycerol ⇌ CMP + Phosphatidylglycerophosphate dioctadec-11-enoyl in the cytosol. Phosphatidylglycerol synthase (n-C18:1) (EC 2.7.8.5), encoded by 29397_._10_._peg_._205.
- Glycerol-3-phosphate + CDP-1,2-diisohexadecanoylglycerol ⇌ CMP + Diisohexadecanoylphosphatidylglycerophosphate in the cytosol. isohexadecanoyl-CDPdiacylglycerol:sn-glycerol-3-phosphate 3-phosphatidyltransferase (EC 2.7.8.5), encoded by 29397_._10_._peg_._205.
- Glycerol-3-phosphate + CDP-1,2-dioctadecanoylglycerol ⇌ CMP + Phosphatidylglycerophosphate dioctadecanoyl in the cytosol. Phosphatidylglycerol synthase (n-C18:0) (EC 2.7.8.5), encoded by 29397_._10_._peg_._205.
- Glycerol-3-phosphate + CDP-1,2-ditetradec-7-enoylglycerol ⇌ CMP + Phosphatidylglycerophosphate ditetradec-7-enoyl in the cytosol. Phosphatidylglycerol synthase (n-C14:1) (EC 2.7.8.5), encoded by 29397_._10_._peg_._205.
- Glycerol-3-phosphate + CDP-1,2-ditetradecanoylglycerol ⇌ CMP + Phosphatidylglycerophosphate ditetradecanoyl in the cytosol. Phosphatidylglycerol synthase (n-C14:0) (EC 2.7.8.5), encoded by 29397_._10_._peg_._205.
- Glycerol-3-phosphate + CDP-1,2-diisoheptadecanoylglycerol ⇌ CMP + Diisoheptadecanoylphosphatidylglycerophosphate in the cytosol. isoheptadecanoyl-CDPdiacylglycerol:sn-glycerol-3-phosphate 3-phosphatidyltransferase (EC 2.7.8.5), encoded by 29397_._10_._peg_._205.
- H2O + Diisoheptadecanoylphosphatidylglycerophosphate → Phosphate + H+ + Diisoheptadecanoylphosphatidylglycerol in the cytosol. isoheptadecanoyl-Phosphatidylglycerophosphate phosphohydrolase (EC 3.1.3.27), no gene assigned.
- 2 Diisoheptadecanoylphosphatidylglycerol → Glycerol + Isoheptadecanoylcardiolipin (B. subtilis) in the cytosol. isoheptadecanoyl-cardiolipin synthase, no gene assigned.
- Glycerol-3-phosphate + CDP-1,2-diisotetradecanoylglycerol ⇌ CMP + Diisotetradecanoylphosphatidylglycerophosphate in the cytosol. isotetradecanoyl-CDPdiacylglycerol:sn-glycerol-3-phosphate 3-phosphatidyltransferase (EC 2.7.8.5), encoded by 29397_._10_._peg_._205.
- Glycerol-3-phosphate + CDP-1,2-didodecanoylglycerol ⇌ CMP + Phosphatidylglycerophosphate didodecanoyl in the cytosol. Phosphatidylglycerol synthase (n-C12:0) (EC 2.7.8.5), encoded by 29397_._10_._peg_._205.
- Glycerol-3-phosphate + CDP-1,2-dihexadec-9-enoylglycerol ⇌ CMP + Phosphatidylglycerophosphate dihexadec-9-enoyl in the cytosol. Phosphatidylglycerol synthase (n-C16:1) (EC 2.7.8.5), encoded by 29397_._10_._peg_._205.
- Glycerol-3-phosphate + fa11coa → CoA + 1-isoheptadecanoyl-sn-glycerol 3-phosphate in the cytosol. isoheptadecanoyl-glycerol-3-phosphate O-acyltransferase (EC 2.3.1.15), no gene assigned.
- fa11coa + 1-isoheptadecanoyl-sn-glycerol 3-phosphate → CoA + H+ + 1,2-diisoheptadecanoyl-sn-glycerol 3-phosphate in the cytosol. isoheptadecanoyl-1-acylglycerol-3-phosphate O-acyltransferase (EC 2.3.1.51), no gene assigned.
- CTP + 1,2-diisoheptadecanoyl-sn-glycerol 3-phosphate ⇌ PPi + H+ + CDP-1,2-diisoheptadecanoylglycerol in the cytosol. isoheptadecanoyl-phosphatidate cytidylyltransferase (EC 2.7.7.41), encoded by 29397_._10_._peg_._442.
- L-Serine + CDP-1,2-diisoheptadecanoylglycerol → CMP + 2 H+ + Diisoheptadecanoylphosphatidylserine in the cytosol. isoheptadecanoyl-CDPdiacylglycerol-serine O-phosphatidyltransferase (EC 2.7.8.8), no gene assigned.
- 2 H+ + Diisoheptadecanoylphosphatidylserine → CO2 + Diisoheptadecanoylphosphatidylethanolamine in the cytosol. isoheptadecanoyl-phosphatidylserine decarboxylase (EC 4.1.1.65), no gene assigned.
- H2O + 1,2-diisoheptadecanoyl-sn-glycerol 3-phosphate → Phosphate + H+ + 1,2-Diisoheptadecanoyl-sn-glycerol in the cytosol. isoheptadecanoyl-phosphatidic acid phosphatase (EC 3.1.3.4), no gene assigned.
- UDP-glucose + 1,2-Diisoheptadecanoyl-sn-glycerol → UDP + Monoglucosyl-1,2 diisoheptadecanoylglycerol in the cytosol. isoheptadecanoyl-UDP-glucosyltransferase (monoglucosyl), no gene assigned.
- UDP-glucose + Monoglucosyl-1,2 diisoheptadecanoylglycerol → UDP + Diglucosyl-1,2 diisoheptadecanoylglycerol in the cytosol. isoheptadecanoyl-UDP-glucosyltransferase (diglucosyl), no gene assigned.
- 24 CDPglycerol + Diglucosyl-1,2 diisoheptadecanoylglycerol ⇌ 24 CMP + 24 H+ + Isoheptadecanoyllipoteichoic acid (n=24), linked, unsubstituted in the cytosol. isoheptadecanoyl-lipoteichoic acid synthesis (n=24), linked, unsubstituted (EC 2.7.8.12), encoded by 29397_._10_._peg_._679.
- 24 UDP-glucose + Isoheptadecanoyllipoteichoic acid (n=24), linked, unsubstituted ⇌ 24 UDP + Isoheptadecanoyllipoteichoic acid (n=24), linked, glucose substituted in the cytosol. isoheptadecanoyl-lipoteichoic acid synthesis (n=24), linked, glucose substituted (EC 2.4.1.52), encoded by 29397_._10_._peg_._682.
- 24 ATP + 24 D-Alanine + Isoheptadecanoyllipoteichoic acid (n=24), linked, unsubstituted → 24 PPi + 24 AMP + 48 H+ + Isoheptadecanoyllipoteichoic acid (n=24), linked, D-alanine substituted in the cytosol. isoheptadecanoyl-lipoteichoic acid synthesis (n=24), unlinked, D-alanine substituted, encoded by 29397_._10_._peg_._2020.
- 24 UDP-N-acetylglucosamine + Isoheptadecanoyllipoteichoic acid (n=24), linked, unsubstituted → 24 UDP + Isoheptadecanoyllipoteichoic acid (n=24), linked, N-acetyl-D-glucosamine in the cytosol. isoheptadecanoyl-lipoteichoic acid synthesis (n=24), linked, N-acetylglucosamine substituted (EC 2.7.8.-), no gene assigned.
- 2 H+ + Glycerol-3-phosphate + ocdca → H2O + 2-octadecanoyl-sn-glycerol 3-phosphate in the cytosol. Lysophospholipase L2 (2-acylglycerophosphotidate, n-C18:0) (EC 3.1.1.5), no gene assigned.
- H+ + ocdca + 2-octadecanoyl-sn-glycerol 3-phosphate → H2O + 1,2-dioctadecanoyl-sn-glycerol 3-phosphate in the cytosol. Phospholipase A1 (phosphatidate, n-C18:0) (periplasm) (EC 3.1.1.32), no gene assigned.
- CTP + 1,2-dioctadecanoyl-sn-glycerol 3-phosphate ⇌ PPi + H+ + CDP-1,2-dioctadecanoylglycerol in the cytosol. CDP-diacylglycerol synthetase (n-C18:0) (EC 2.7.7.41), encoded by 29397_._10_._peg_._442.
- H2O + 1,2-dioctadecanoyl-sn-glycerol 3-phosphate → Phosphate + H+ + 1,2-Diacyl-sn-glycerol dioctadecanoyl in the cytosol. Phosphatidate phosphatase (n-C18:0) (EC 3.1.3.4), no gene assigned.
- UDP-glucose + 1,2-Diacyl-sn-glycerol dioctadecanoyl → UDP + Monoglucosyl-1,2 distearoylglycerol in the cytosol. stearoyl-UDP-glucosyltransferase (monoglucosyl), no gene assigned.
- UDP-glucose + Monoglucosyl-1,2 distearoylglycerol → UDP + Diglucosyl-1,2 distearoylglycerol in the cytosol. stearoyl-UDP-glucosyltransferase (diglucosyl), no gene assigned.
- 24 CDPglycerol + Diglucosyl-1,2 distearoylglycerol ⇌ 24 CMP + 24 H+ + Stearoyllipoteichoic acid (n=24), linked, unsubstituted in the cytosol. stearoyl-lipoteichoic acid synthesis (n=24), linked, unsubstituted (EC 2.7.8.12), encoded by 29397_._10_._peg_._679.
- 24 UDP-glucose + Stearoyllipoteichoic acid (n=24), linked, unsubstituted ⇌ 24 UDP + Stearoyllipoteichoic acid (n=24), linked, glucose substituted in the cytosol. stearoyl-lipoteichoic acid synthesis (n=24), linked, glucose substituted (EC 2.4.1.52), encoded by 29397_._10_._peg_._682.
- 24 ATP + 24 D-Alanine + Stearoyllipoteichoic acid (n=24), linked, unsubstituted → 24 PPi + 24 AMP + 48 H+ + Stearoyllipoteichoic acid (n=24), linked, D-alanine substituted in the cytosol. stearoyl-lipoteichoic acid synthesis (n=24), unlinked, D-alanine substituted, encoded by 29397_._10_._peg_._2020.
- 24 UDP-N-acetylglucosamine + Stearoyllipoteichoic acid (n=24), linked, unsubstituted → 24 UDP + Stearoyllipoteichoic acid (n=24), linked, N-acetyl-D-glucosamine in the cytosol. stearoyl-lipoteichoic acid synthesis (n=24), linked, N-acetylglucosamine substituted (EC 2.7.8.-), no gene assigned.
- L-Serine + CDP-1,2-dianteisoheptadecanoylglycerol → CMP + 2 H+ + Dianteisoheptadecanoylphosphatidylserine in the cytosol. anteisoheptadecanoyl-CDPdiacylglycerol-serine O-phosphatidyltransferase (EC 2.7.8.8), no gene assigned.
- 2 H+ + Dianteisoheptadecanoylphosphatidylserine → CO2 + Dianteisoheptadecanoylphosphatidylethanolamine in the cytosol. anteisoheptadecanoyl-phosphatidylserine decarboxylase (EC 4.1.1.65), no gene assigned.
- H2O + 1,2-dianteisoheptadecanoyl-sn-glycerol 3-phosphate → Phosphate + H+ + 1,2-Dianteisoheptadecanoyl-sn-glycerol in the cytosol. anteisoheptadecanoyl-phosphatidic acid phosphatase (EC 3.1.3.4), no gene assigned.
- UDP-glucose + 1,2-Dianteisoheptadecanoyl-sn-glycerol → UDP + Monoglucosyl-1,2 dianteisoheptadecanoylglycerol in the cytosol. anteisoheptadecanoyl-UDP-glucosyltransferase (monoglucosyl), no gene assigned.
- UDP-glucose + Monoglucosyl-1,2 dianteisoheptadecanoylglycerol → UDP + Diglucosyl-1,2 dianteisoheptadecanoylglycerol in the cytosol. anteisoheptadecanoyl-UDP-glucosyltransferase (diglucosyl), no gene assigned.
- 24 CDPglycerol + Diglucosyl-1,2 dianteisoheptadecanoylglycerol ⇌ 24 CMP + 24 H+ + Anteisoheptadecanoyllipoteichoic acid (n=24), linked, unsubstituted in the cytosol. anteisoheptadecanoyl-lipoteichoic acid synthesis (n=24), linked, unsubstituted (EC 2.7.8.12), encoded by 29397_._10_._peg_._679.
- 24 UDP-glucose + Anteisoheptadecanoyllipoteichoic acid (n=24), linked, unsubstituted ⇌ 24 UDP + Anteisoheptadecanoyllipoteichoic acid (n=24), linked, glucose substituted in the cytosol. anteisoheptadecanoyl-lipoteichoic acid synthesis (n=24), linked, glucose substituted (EC 2.4.1.52), encoded by 29397_._10_._peg_._682.
- 24 ATP + 24 D-Alanine + Anteisoheptadecanoyllipoteichoic acid (n=24), linked, unsubstituted → 24 PPi + 24 AMP + 48 H+ + Anteisoheptadecanoyllipoteichoic acid (n=24), linked, D-alanine substituted in the cytosol. anteisoheptadecanoyl-lipoteichoic acid synthesis (n=24), unlinked, D-alanine substituted, encoded by 29397_._10_._peg_._2020.
- 24 UDP-N-acetylglucosamine + Anteisoheptadecanoyllipoteichoic acid (n=24), linked, unsubstituted → 24 UDP + Anteisoheptadecanoyllipoteichoic acid (n=24), linked, N-acetyl-D-glucosamine in the cytosol. anteisoheptadecanoyl-lipoteichoic acid synthesis (n=24), linked, N-acetylglucosamine substituted (EC 2.7.8.-), no gene assigned.
- CoA + 2 H+ + 12-methyl-tetra-decanoyl-ACP ⇌ fa4coa + ACP in the cytosol. 12-methyl-tetra-decanoyl-ACP:[acyl-carrier-protein] transferase (EC 2.3.1.0), encoded by 29397_._10_._peg_._1825.
- CoA + 2 H+ + 12-methyl-tridecanoyl-ACP ⇌ fa1coa + ACP in the cytosol. 12-methyl-tridecanoyl-ACP:[acyl-carrier-protein] transferase (EC 2.3.1.0), encoded by 29397_._10_._peg_._1825.
- CoA + 2 H+ + 15-methyl-hexa-decanoyl-ACP ⇌ fa11coa + ACP in the cytosol. 15-methyl-hexa-decanoyl-ACP:[acyl-carrier-protein] transferase (EC 2.3.1.0), encoded by 29397_._10_._peg_._1825.
- CoA + 2 H+ + 14-methyl-pentadecanoyl-ACP ⇌ fa6coa + ACP in the cytosol. 14-methyl-pentadecanoyl-ACP:[acyl-carrier-protein] transferase (EC 2.3.1.0), encoded by 29397_._10_._peg_._1825.
- Isovaleryl-CoA + ACP ⇌ CoA + H+ + isovaleryl-ACP in the cytosol. 3-methylbutanoyl-CoA:[acyl-carrier-protein] transferase (EC 2.3.1.0), encoded by 29397_._10_._peg_._1825.
- Malonyl-acyl-carrierprotein- + isovaleryl-ACP → CO2 + ACP + 5-methyl-3-oxo-hexanoyl-ACP in the cytosol. 3-methylbutanoyl-ACP:malonyl-[acyl-carrier-protein] C-acyltransferase (decarboxylating) (EC 2.3.1.0), encoded by 29397_._10_._peg_._1823 and 29397_._10_._peg_._1827.
- NADPH + H+ + 5-methyl-3-oxo-hexanoyl-ACP → NADP + 5-methyl-3-hydroxy-hexanoyl-ACP in the cytosol. 5-methyl-3-oxo-hexanoyl-ACP:NADP+ oxidoreductase (EC 1.1.1.0), no gene assigned.
- 5-methyl-3-hydroxy-hexanoyl-ACP → H2O + 5-methyl-trans-hex-2-enoyl-ACP in the cytosol. 5-methyl-3-hydroxy-hexanoyl-ACP hydro-lyase (EC 4.2.1.0), no gene assigned.
- NADH + H+ + 5-methyl-trans-hex-2-enoyl-ACP → NAD + 5-methyl-hexanoyl-ACP in the cytosol. 5-methyl-trans-hex-2-enoyl-ACP:NAD+ oxidoreductase (A-specific) (EC 1.3.1.0), encoded by 29397_._10_._peg_._1833.
- Malonyl-acyl-carrierprotein- + 5-methyl-hexanoyl-ACP → CO2 + ACP + 7-methyl-3-oxo-octanoyl-ACP in the cytosol. 5-methyl-hexanoyl-ACP:malonyl-[acyl-carrier-protein] C-acyltransferase (decarboxylating) (EC 2.3.1.0), encoded by 29397_._10_._peg_._1823 and 29397_._10_._peg_._1827.
- NADPH + H+ + 7-methyl-3-oxo-octanoyl-ACP → NADP + 7-methyl-3-hydroxy-octanoyl-ACP in the cytosol. 7-methyl-3-oxo-octanoyl-ACP:NADP+ oxidoreductase (EC 1.1.1.0), no gene assigned.
- 7-methyl-3-hydroxy-octanoyl-ACP → H2O + 7-methyl-trans-oct-2-enoyl-ACP in the cytosol. 7-methyl-3-hydroxy-octanoyl-ACP hydro-lyase (EC 4.2.1.0), no gene assigned.
- NADH + H+ + 7-methyl-trans-oct-2-enoyl-ACP → NAD + 7-methyl-octanoyl-ACP in the cytosol. 7-methyl-trans-oct-2-enoyl-ACP:NAD+ oxidoreductase (A-specific) (EC 1.3.1.0), encoded by 29397_._10_._peg_._1833.
- Malonyl-acyl-carrierprotein- + 7-methyl-octanoyl-ACP → CO2 + ACP + 9-methyl-3-oxo-decanoyl-ACP in the cytosol. 7-methyl-octanoyl-ACP:malonyl-[acyl-carrier-protein] C-acyltransferase (decarboxylating) (EC 2.3.1.0), encoded by 29397_._10_._peg_._1823 and 29397_._10_._peg_._1827.
- NADPH + H+ + 9-methyl-3-oxo-decanoyl-ACP → NADP + 9-methyl-3-hydroxy-decanoyl-ACP in the cytosol. 9-methyl-3-oxo-decanoyl-ACP:NADP+ oxidoreductase (EC 1.1.1.0), no gene assigned.
- 9-methyl-3-hydroxy-decanoyl-ACP → H2O + 9-methyl-trans-dec-2-enoyl-ACP in the cytosol. 9-methyl-3-hydroxy-decanoyl-ACP hydro-lyase (EC 4.2.1.0), no gene assigned.
- NADH + H+ + 9-methyl-trans-dec-2-enoyl-ACP → NAD + 9-methyl-decanoyl-ACP in the cytosol. 9-methyl-trans-dec-2-enoyl-ACP:NAD+ oxidoreductase (A-specific) (EC 1.3.1.0), encoded by 29397_._10_._peg_._1833.
- Malonyl-acyl-carrierprotein- + 9-methyl-decanoyl-ACP → CO2 + ACP + 11-methyl-3-oxo-dodecanoyl-ACP in the cytosol. 9-methyl-decanoyl-ACP:malonyl-[acyl-carrier-protein] C-acyltransferase (decarboxylating) (EC 2.3.1.0), encoded by 29397_._10_._peg_._1823 and 29397_._10_._peg_._1827.
- NADPH + H+ + 11-methyl-3-oxo-dodecanoyl-ACP → NADP + 11-methyl-3-hydroxy-dodecanoyl-ACP in the cytosol. 11-methyl-3-oxo-dodecanoyl-ACP:NADP+ oxidoreductase (EC 1.1.1.0), no gene assigned.
- 11-methyl-3-hydroxy-dodecanoyl-ACP → H2O + 11-methyl-trans-dodec-2-enoyl-ACP in the cytosol. 11-methyl-3-hydroxy-dodecanoyl-ACP hydro-lyase (EC 4.2.1.0), no gene assigned.
- NADH + H+ + 11-methyl-trans-dodec-2-enoyl-ACP → NAD + 11-methyl-dodecanoyl-ACP in the cytosol. 11-methyl-trans-dodec-2-enoyl-ACP:NAD+ oxidoreductase (A-specific) (EC 1.3.1.0), encoded by 29397_._10_._peg_._1833.
- Malonyl-acyl-carrierprotein- + 11-methyl-dodecanoyl-ACP → CO2 + ACP + 13-methyl-3-oxo-tetra-decanoyl-ACP in the cytosol. 11-methyl-dodecanoyl-ACP:malonyl-[acyl-carrier-protein] C-acyltransferase (decarboxylating) (EC 2.3.1.0), encoded by 29397_._10_._peg_._1823 and 29397_._10_._peg_._1827.
- NADPH + H+ + 13-methyl-3-oxo-tetra-decanoyl-ACP → NADP + 13-methyl-3-hydroxy-tetra-decanoyl-ACP in the cytosol. 13-methyl-3-oxo-tetra-decanoyl-ACP:NADP+ oxidoreductase (EC 1.1.1.0), no gene assigned.
- 13-methyl-3-hydroxy-tetra-decanoyl-ACP → H2O + 13-methyl-trans-tetra-dec-2-enoyl-ACP in the cytosol. 13-methyl-3-hydroxy-tetra-decanoyl-ACP hydro-lyase (EC 4.2.1.0), no gene assigned.
- NADH + H+ + 13-methyl-trans-tetra-dec-2-enoyl-ACP → NAD + 13-methyl-tetra-decanoyl-ACP in the cytosol. 13-methyl-trans-tetra-dec-2-enoyl-ACP:NAD+ oxidoreductase (A-specific) (EC 1.3.1.0), encoded by 29397_._10_._peg_._1833.
- Malonyl-acyl-carrierprotein- + 13-methyl-tetra-decanoyl-ACP → CO2 + ACP + 15-methyl-3-oxo-hexa-decanoyl-ACP in the cytosol. 13-methyl-tetra-decanoyl-ACP:malonyl-[acyl-carrier-protein] C-acyltransferase (decarboxylating) (EC 2.3.1.0), encoded by 29397_._10_._peg_._1823 and 29397_._10_._peg_._1827.
- NADPH + H+ + 15-methyl-3-oxo-hexa-decanoyl-ACP → NADP + 15-methyl-3-hydroxy-hexa-decanoyl-ACP in the cytosol. 15-methyl-3-oxo-hexa-decanoyl-ACP:NADP+ oxidoreductase (EC 1.1.1.0), no gene assigned.
- 15-methyl-3-hydroxy-hexa-decanoyl-ACP → H2O + 15-methyl-trans-hexa-dec-2-enoyl-ACP in the cytosol. 15-methyl-3-hydroxy-hexa-decanoyl-ACP hydro-lyase (EC 4.2.1.0), no gene assigned.
- NADH + H+ + 15-methyl-trans-hexa-dec-2-enoyl-ACP → NAD + 15-methyl-hexa-decanoyl-ACP in the cytosol. 15-methyl-trans-hexa-dec-2-enoyl-ACP:NAD+ oxidoreductase (A-specific) (EC 1.3.1.0), encoded by 29397_._10_._peg_._1833.
- NADPH + H+ + 4-methyl-3-oxo-hexanoyl-ACP → NADP + 4-methyl-3-hydroxy-hexanoyl-ACP in the cytosol. 4-methyl-3-oxo-hexanoyl-ACP:NADP+ oxidoreductase (EC 1.1.1.0), no gene assigned.
- 4-methyl-3-hydroxy-hexanoyl-ACP → H2O + 4-methyl-trans-hex-2-enoyl-ACP in the cytosol. 4-methyl-3-hydroxy-hexanoyl-ACP hydro-lyase (EC 4.2.1.0), no gene assigned.
- NADH + H+ + 4-methyl-trans-hex-2-enoyl-ACP → NAD + 4-methyl-hexanoyl-ACP in the cytosol. 4-methyl-trans-hex-2-enoyl-ACP:NAD+ oxidoreductase (A-specific) (EC 1.3.1.0), encoded by 29397_._10_._peg_._1833.
- Malonyl-acyl-carrierprotein- + 4-methyl-hexanoyl-ACP → CO2 + ACP + 6-methyl-3-oxo-octanoyl-ACP in the cytosol. 4-methyl-hexanoyl-ACP:malonyl-[acyl-carrier-protein] C-acyltransferase (decarboxylating) (EC 2.3.1.0), encoded by 29397_._10_._peg_._1823 and 29397_._10_._peg_._1827.
- NADPH + H+ + 6-methyl-3-oxo-octanoyl-ACP → NADP + 6-methyl-3-hydroxy-octanoyl-ACP in the cytosol. 6-methyl-3-oxo-octanoyl-ACP:NADP+ oxidoreductase (EC 1.1.1.0), no gene assigned.
- 6-methyl-3-hydroxy-octanoyl-ACP → H2O + 6-methyl-trans-oct-2-enoyl-ACP in the cytosol. 6-methyl-3-hydroxy-octanoyl-ACP hydro-lyase (EC 4.2.1.0), no gene assigned.
- NADH + H+ + 6-methyl-trans-oct-2-enoyl-ACP → NAD + 6-methyl-octanoyl-ACP in the cytosol. 6-methyl-trans-oct-2-enoyl-ACP:NAD+ oxidoreductase (A-specific) (EC 1.3.1.0), encoded by 29397_._10_._peg_._1833.
- Malonyl-acyl-carrierprotein- + 6-methyl-octanoyl-ACP → CO2 + ACP + 8-methyl-3-oxo-decanoyl-ACP in the cytosol. 6-methyl-octanoyl-ACP:malonyl-[acyl-carrier-protein] C-acyltransferase (decarboxylating) (EC 2.3.1.0), encoded by 29397_._10_._peg_._1823 and 29397_._10_._peg_._1827.